Cardiolipin Biosynthesis CL(i-12:0/14:0/i-16:0/23:0) (SMP0231177)

Organism: Homo sapiens
Category: Metabolite Pathway / Metabolic

Summary:
Cardiolipin (CL) is an important component of the inner mitochondrial membrane where it constitutes about 20% of the total lipid composition. It is essential for the optimal function of numerous enzymes that are involved in mitochondrial energy metabolism (Wikipedia). Cardiolipin biosynthesis occurs mainly in the mitochondria, but there also exists an alternative synthesis route for CDP-diacylglycerol that takes place in the endoplasmic reticulum. This second route may supplement this pathway. All membrane-localized enzymes are coloured dark green in the image. First, dihydroxyacetone phosphate (or glycerone phosphate) from glycolysis is used by the cytosolic enzyme glycerol-3-phosphate dehydrogenase [NAD(+)] to synthesize sn-glycerol 3-phosphate. Second, the mitochondrial outer membrane enzyme glycerol-3-phosphate acyltransferase esterifies an acyl-group to the sn-1 position of sn-glycerol 3-phosphate to form 1-acyl-sn-glycerol 3-phosphate (lysophosphatidic acid or LPA). Third, the enzyme 1-acyl-sn-glycerol-3-phosphate acyltransferase converts LPA into phosphatidic acid (PA or 1,2-diacyl-sn-glycerol 3-phosphate) by esterifying an acyl-group to the sn-2 position of the glycerol backbone. PA is then transferred to the inner mitochondrial membrane to continue cardiolipin synthesis. Fourth, magnesium-dependent phosphatidate cytidylyltransferase catalyzes the conversion of PA into CDP-diacylglycerol. Fifth, CDP-diacylglycerol--glycerol-3-phosphate 3-phosphatidyltransferase synthesizes phosphatidylglycerophosphate (PGP). Sixth, phosphatidylglycerophosphatase and protein-tyrosine phosphatase dephosphorylates PGP to form phosphatidylglycerol (PG). Last, cardiolipin synthase catalyzes the synthesis of cardiolipin by transferring a phosphatidyl group from a second CDP-diacylglycerol to PG. It requires a divalent metal cation cofactor.

Reactions among these elements:
1. Dihydroxyacetone phosphate + NADH => Glycerol 3-phosphate + NAD; enzyme: Glycerol-3-phosphate dehydrogenase [NAD(+)], cytoplasmic (GPD1)
2. Isododecanoyl-CoA + Glycerol 3-phosphate => Coenzyme A + LysoPA(i-12:0/0:0); enzyme: Glycerol-3-phosphate acyltransferase (GPAM)

Proteins:
Glycerol-3-phosphate dehydrogenase [NAD(+)], cytoplasmic (GPD1, P21695); 1-Acyl-sn-glycerol-3-phosphate acyltransferase epsilon (AGPAT5, Q9NUQ2); Phosphatidate cytidylyltransferase 2 (CDS2, O95674); CDP-diacylglycerol--glycerol-3-phosphate 3-phosphatidyltransferase, mitochondrial (PGS1, Q32NB8); Phosphatidylglycerophosphatase and protein-tyrosine phosphatase 1 (PTPMT1, Q8WUK0); Cardiolipin synthase (CRLS1, Q9UJA2)

Metabolites:
Cytidine monophosphate; Cytidine triphosphate; Dihydroxyacetone phosphate; Glycerol 3-phosphate; Isododecanoyl-CoA; LysoPA(i-12:0/0:0); NAD; NADH; PG(16:0/16:0); Tetradecanoyl-CoA 

References:
PMID 16678169, PMID 21173190, PMID 22409430, PMID 16460752, PMID 24549054, PMID 7772607, PMID 14702039, PMID 17974005